AGORA2 Escherichia coli KTE40: Thiamine metabolism
Organism: Escherichia coli KTE40
15 reactions and 21 genes.

- 5-amino-1-(5-phospho-D-ribosyl)imidazole + H2O => 4-Amino-5-hydroxymethyl-2-methylpyrimidine + glycolaldehyde + 0.5 O2 + phosphate in the cytosol. 4-amino-5-hydroxymethyl-2-methylpyrimidine synthetase, encoded by WGA_RS16235.
- 4-Amino-5-hydroxymethyl-2-methylpyrimidine + ATP => 4-Amino-2-methyl-5-phosphomethylpyrimidine + ADP + H+ in the cytosol. hydroxymethylpyrimidine kinase (ATP) (EC 2.7.1.49), encoded by WGA_RS02315.
- 4-Amino-2-methyl-5-phosphomethylpyrimidine + ATP => 2-Methyl-4-amino-5-hydroxymethylpyrimidine diphosphate + ADP in the cytosol. phosphomethylpyrimidine kinase (EC 2.7.4.7), encoded by 1169357.3.2196_18.peg.
- 2-Methyl-4-amino-5-hydroxymethylpyrimidine diphosphate + 4-Methyl-5-(2-phosphoethyl)-thiazole + H+ => Diphosphate + Thiamin monophosphate in the cytosol. thiamine-phosphate diphosphorylase (EC 2.5.1.3), encoded by WGA_RS16240.
- H2O + Thiamin monophosphate => phosphate + Thiamin in the cytosol. Thiamin Phosphatase (EC 3.1.3.1, 3.1.3.100, 3.1.3.2), no gene assigned.
- ATP + Thiamin => ADP + H+ + Thiamin monophosphate in the cytosol. thiamine kinase (EC 2.7.1.89), encoded by WP_001116592.1 or WGA_RS07335.
- ATP + Thiamin monophosphate => ADP + Thiamine diphosphate in the cytosol. thiamine-phosphate kinase (EC 2.7.4.16), encoded by WP_000742109.1 or WGA_RS11125.
- 2-Methyl-4-amino-5-hydroxymethylpyrimidine diphosphate + 4-Methyl-5-[2-(phosphonooxy)ethyl]-1,3-thiazole-2-carboxylate + 2 H+ <=> CO2 + Diphosphate + Thiamin monophosphate in the cytosol. Thiamine-phosphate diphosphorylase, encoded by 1169357.3.4109_5.peg.
- H2O + Thiamin => 4-Amino-5-hydroxymethyl-2-methylpyrimidine + 4-Methyl-5-(2-hydroxyethyl)-thiazole + H+ in the cytosol. thiaminase (EC 3.5.99.2), encoded by WGA_RS10000 or WP_001237072.1.
- 4-Methyl-5-(2-hydroxyethyl)-thiazole + ATP => 4-Methyl-5-(2-phosphoethyl)-thiazole + ADP + H+ in the cytosol. hydroxyethylthiazole kinase (EC 2.7.1.50), encoded by WP_001195564.1 or WGA_RS02310.
- 5-amino-1-(5-phospho-D-ribosyl)imidazole + H2O + NAD+ => 4-Amino-2-methyl-5-phosphomethylpyrimidine + 2 Formate + 3 H+ + NADH in the cytosol. 4-amino-2-methyl-5-phosphomethylpyrimidine synthetase, no gene assigned.
- 5-amino-1-(5-phospho-D-ribosyl)imidazole + S-Adenosyl-L-methionine => 4-Amino-2-methyl-5-phosphomethylpyrimidine + carbon monoxide + 5-Deoxyadenosine + Formate + 2 H+ + L-methionine in the cytosol. 4-amino-2-methyl-5-phosphomethylpyrimidine synthetase, encoded by 1169357.3.4110_16.peg.
- Adenylyl-[ThiS protein] + S-sulfanylcysteine-[IscS protein] + NADPH <=> AMP + HS-[IscS protein] + NADP+ + Thiocarboxy-[ThiS protein] in the cytosol. tRNA uracil 4-sulfurtransferase, encoded by 1169357.3.329_15.peg.
- 1-deoxy-D-xylulose 5-phosphate + Iminoglycine + Thiocarboxy-[ThiS protein] <=> 2-[(2R,5Z)-2-Carboxy-4-methylthiazol-5(2H)-ylidene]ethyl phosphate + 2 H2O + H+ + [ThiS protein] in the cytosol. Thiazole synthase, encoded by 1169357.3.4106.peg.
- ATP + L-cysteine + 1-deoxy-D-xylulose 5-phosphate + L-tyrosine => 4-Hydroxy-benzyl alcohol + 4-Methyl-5-(2-phosphoethyl)-thiazole + L-alanine + AMP + CO2 + H2O + H+ + Diphosphate in the cytosol. thiazole phosphate synthesis, encoded by WGA_RS16250 and WP_000577988.1 and unknown gene and (WGA_RS16245 or WGA_RS20685) and unknown gene and WGA_RS16255.

Genes: WGA_RS16235, 1169357.3.4110_16.peg, 1169357.3.4106.peg, WP_001195564.1, WGA_RS02310, WGA_RS02315, 1169357.3.2196_18.peg, 1169357.3.329_15.peg, WGA_RS16250, WP_000577988.1, WGA_RS16245, WGA_RS20685, WGA_RS16255, WP_001116592.1, WGA_RS07335, WGA_RS10000, WP_001237072.1, WP_000742109.1, WGA_RS11125, WGA_RS16240, 1169357.3.4109_5.peg